HS (PaulineGHG/aucomana): L-lysine degradation I
Organism: an organism or community that the file does not name
3 reactions and 7 genes.

reaction | equation | compartment | EC | gene rule | PMID
LYSDECARBOX-RXN: lysine decarboxylase, constitutive | L-lysine + H+ -> cadaverine + CO2 | cytosol | - | (CP000802_1_0189) or (CP000802_1_4371) | -
RXN0-7317 | cadaverine + 2-oxoglutarate <-> 5-aminopentanal + glutamate | cytosol | - | CP000802_1_3253 | -
RXN0-7318: gamma-glutamyl-gamma-aminobutyraldehyde dehydrogenase | 5-aminopentanal + NAD+ + H2O -> 5-aminopentanoate + NADH + 2 H+ | cytosol | - | (CP000802_1_0371) or (CP000802_1_2785) or (CP000802_1_1408) or (CP000802_1_1522) | -

Genes: CP000802_1_0189, CP000802_1_4371, CP000802_1_3253, CP000802_1_0371, CP000802_1_2785, CP000802_1_1408, CP000802_1_1522